Histidine Metabolism in Escherichia coli W
Subsystem of all_models_refined (auz107/DS_Lab), a genome-scale metabolic model of Escherichia coli W. It holds 10 reactions and 9 genes.

reaction | equation | compartment | EC | gene rule | PMID
phosphoribosylpyrophosphate synthetase | alpha D Ribose 5 phosphate + ATP <-> H+ + 5 Phospho alpha D ribose 1 diphosphate + AMP | cytosol | 2.7.6.1 | ECW_m1293 | -
ATP phosphoribosyltransferase | 5 Phospho alpha D ribose 1 diphosphate + ATP -> 1 5 Phosphoribosyl ATP + Diphosphate | cytosol | 2.4.2.17 | ECW_m2179 | -
phosphoribosyl ATP pyrophosphatase | H2O + 1 5 Phosphoribosyl ATP -> H+ + 1 5 Phosphoribosyl AMP + Diphosphate | cytosol | 3.6.1.31 | ECW_m2186 | -
phosphoribosyl AMP cyclohydrolase | H2O + 1 5 Phosphoribosyl AMP -> 1 5 Phosphoribosyl 5 [ 5 phosphoribosylamino methylideneamino]imidazole 4 carboxamide | cytosol | 3.5.4.19 | ECW_m2186 | -
1 5 phosphoribosyl 5 5 phosphoribosylamino methylideneamino imidazole 4 carboxamide isomerase | 1 5 Phosphoribosyl 5 [ 5 phosphoribosylamino methylideneamino]imidazole 4 carboxamide <-> 5 [ 5 phospho 1 deoxyribulos 1 ylamino methylideneamino] 1 5 phosphoribosyl imidazole 4 carboxamide | cytosol | 5.3.1.16 | ECW_m2184 | -
Imidazole glycerol 3 phosphate synthase | L Glutamine + 5 [ 5 phospho 1 deoxyribulos 1 ylamino methylideneamino] 1 5 phosphoribosyl imidazole 4 carboxamide -> D erythro 1 Imidazol 4 yl glycerol 3 phosphate + H+ + L Glutamate + 5 Amino 1 5 Phospho D ribosyl imidazole 4 carboxamide | cytosol | 2.4.2.-, 4.1.3.-, 4.3.2. | ECW_m2183 and ECW_m2185 | -
imidazoleglycerol phosphate dehydratase | D erythro 1 Imidazol 4 yl glycerol 3 phosphate -> H2O + 3 Imidazol 4 yl 2 oxopropyl phosphate | cytosol | 4.2.1.19 | ECW_m2182 | -
histidinol phosphate transaminase | L Glutamate + 3 Imidazol 4 yl 2 oxopropyl phosphate -> L Histidinol phosphate + 2 Oxoglutarate | cytosol | 2.6.1.9 | ECW_m2181 | -
histidinol phosphatase | H2O + L Histidinol phosphate -> Phosphate + L Histidinol | cytosol | 3.1.3.15 | ECW_m2182 | -
histidinol dehydrogenase | H2O + L Histidinol + 2 Nicotinamide adenine dinucleotide -> 3 H+ + L Histidine + 2 Nicotinamide adenine dinucleotide reduced | cytosol | 1.1.1.23 | ECW_m2180 | -

Genes: ECW_m2179, ECW_m2180, ECW_m2182, ECW_m2181, ECW_m2183, ECW_m2185, ECW_m2186, ECW_m2184, ECW_m1293